model (opencobra/cobratoolbox): Arginine and proline metabolism
Organism: an organism or community that the file does not name
23 reactions.
The model file names no subsystems; reactions are grouped by the subsystem or pathway that their identifiers have in BiGG, VMH, KEGG or MetaCyc, so a group may be only a fragment of its pathway.

reaction | equation | compartment | EC | gene rule | PMID
CBPS: Carbamoyl-phosphate synthase (glutamine-hydrolysing) | 2 ATP C10H12N5O13P3 + glnL + H2O + Bicarbonate -> 2 ADP C10H12N5O10P2 + Carbamoyl phosphate + gluL + 2 H+ + Phosphate | several | 6.3.5.5 | - | -
OCBT: Ornithine carbamoyltransferase | Carbamoyl phosphate + Ornithine -> citrL + H+ + Phosphate | several | 2.1.3.3 | - | -
ARGSS: Argininosuccinate synthase | aspL + ATP C10H12N5O13P3 + citrL -> AMP C10H12N5O7P + N(omega)-(L-Arginino)succinate + H+ + Diphosphate | several | 6.3.4.5 | - | -
ARGSL: Argininosuccinate lyase | N(omega)-(L-Arginino)succinate -> argL + Fumarate | several | 4.3.2.1 | - | -
ARGSL_r: Argininosuccinate lyase | argL + Fumarate -> N(omega)-(L-Arginino)succinate | several | 4.3.2.1 | - | -
OCBT_r: Ornithine carbamoyltransferase | citrL + H+ + Phosphate -> Carbamoyl phosphate + Ornithine | several | 2.1.3.3 | - | -
ORNDC: Ornithine Decarboxylase | H+ + Ornithine -> CO2 + Putrescine | several | 4.1.1.17 | - | -
UNK3: 2-keto-4-methylthiobutyrate transamination | 2-keto-4-methylthiobutyrate + gluL -> 2-Oxoglutarate + metL | several | 2.6.1.5, 2.6.1.57 | - | -
ABTA: 4-aminobutyrate transaminase | 4-Aminobutanoate + 2-Oxoglutarate -> gluL + Succinic semialdehyde | several | 2.6.1.19 | - | -
ACOTA_r: Acetylornithine transaminase | N-Acetyl-L-glutamate 5-semialdehyde + gluL -> N2-Acetyl-L-ornithine + 2-Oxoglutarate | several | 2.6.1.11 | - | -
ACODA: Acetylornithine deacetylase | N2-Acetyl-L-ornithine + H2O -> Acetate + Ornithine | several | 3.5.1.14, 3.5.1.16 | - | -
ACOTA: Acetylornithine transaminase | N2-Acetyl-L-ornithine + 2-Oxoglutarate -> N-Acetyl-L-glutamate 5-semialdehyde + gluL | several | 2.6.1.11 | - | -
AGPR: N-acetyl-g-glutamyl-phosphate reductase | N-Acetyl-L-glutamate 5-semialdehyde + NADP+ + Phosphate -> N-Acetyl-L-glutamyl 5-phosphate + H+ + NADPH | several | 1.2.1.38 | - | -
AGPR_r: N-acetyl-g-glutamyl-phosphate reductase | N-Acetyl-L-glutamyl 5-phosphate + H+ + NADPH -> N-Acetyl-L-glutamate 5-semialdehyde + NADP+ + Phosphate | several | 1.2.1.38 | - | -
NACODA: N-acetylornithine deacetylase | N-Acetyl-L-glutamate 5-semialdehyde + H2O -> Acetate + L-Glutamate 5-semialdehyde | several | - | - | -
G5SADs: L-glutamate 5-semialdehyde dehydratase (spontaneous) | L-Glutamate 5-semialdehyde -> 1-Pyrroline-5-carboxylate + H+ + H2O | several | - | - | -
P5CD: 1-pyrroline-5-carboxylate dehydrogenase | 1-Pyrroline-5-carboxylate + 2 H2O + NAD+ -> gluL + H+ + NADH | several | 1.2.1.88, 1.5.1.12 | - | -
P5CR: Pyrroline-5-carboxylate reductase | 1-Pyrroline-5-carboxylate + 2 H+ + NADPH -> NADP+ + proL | several | 1.5.1.2 | - | -
PROD2: Proline dehydrogenase | FAD + proL -> 1-Pyrroline-5-carboxylate + FADH2 + H+ | several | 1.5.-.-, 1.5.99.8 | - | -
SSALx: Succinate-semialdehyde dehydrogenase (NAD) | H2O + NAD+ + Succinic semialdehyde -> 2 H+ + NADH + Succinate | several | 1.2.1.16, 1.2.1.24 | - | -
SSALy: Succinate-semialdehyde dehydrogenase (NADP) | H2O + NADP+ + Succinic semialdehyde -> 2 H+ + NADPH + Succinate | several | 1.2.1.16, 1.2.1.79 | - | -
DKMPPD: 2,3-diketo-5-methylthio-1-phosphopentane degradation reaction | 2,3-diketo-5-methylthio-1-phosphopentane + H2O + O2 -> 2-keto-4-methylthiobutyrate + formate + 2 H+ + Phosphate | several | - | - | -
DKMPPD2: 2 3 diketo 5 methylthio 1 phosphopentane degradation reaction | 2,3-diketo-5-methylthio-1-phosphopentane + 3 H2O -> 2-keto-4-methylthiobutyrate + formate + 6 H+ + Phosphate | several | - | - | -